EMBL GEMs Rubeoparvulum massiliense mt6, a genome-scale metabolic model of Rubeoparvulum massiliense mt6: subsystems with one or two reactions
The model file names no subsystems; reactions are grouped by the subsystem or pathway that their identifiers have in BiGG, VMH, KEGG or MetaCyc, so a group may be only a fragment of its pathway.

Benzoate degradation
1. 3-oxoadipyl-CoA thiolase, EC 2.3.1.174
   Coenzyme A + 3-Oxoadipyl-CoA => Acetyl-CoA + Succinyl-CoA  (cytosol)
   Genes: WP_048601402.1 or WP_048601505.1

Urea cycle and metabolism of amino groups
1. 4-Aminobutyraldehyde:NAD+ oxidoreductase, EC 1.2.1.3
   4-Aminobutanal + H2O + Nicotinamide adenine dinucleotide phosphate => 4-Aminobutanoate + 2 H+ + Nicotinamide adenine dinucleotide phosphate - reduced  (cytosol)
   Genes: WP_082147037.1

Aminosugars metabolism
1. Phosphoacetylglucosamine mutase, EC 5.4.2.3
   N-Acetyl-D-glucosamine 6-phosphate <=> N-Acetyl-D-glucosamine 1-phosphate  (cytosol)

Vitamins & Cofactor Biosynthesis
1. [acyl-carrier-protein] phosphodiesterase, EC 3.1.4.14
   Acyl carrier protein + H2O => Apoprotein + H+ + Pantetheine 4'-phosphate  (cytosol)

Propanoate metabolism
1. Acetyl-CoA synthase (propionate), EC 6.2.1.17
   ATP + Coenzyme A + Propionate (n-C3:0) => AMP + Propanoyl-CoA + Diphosphate  (cytosol)
   Genes: WP_048602694.1
2. Propionyl-CoA carboxylase, EC 6.4.1.3
   ATP + Bicarbonate + Propanoyl-CoA => ADP + H+ + (S)-Methylmalonyl-CoA + Phosphate  (cytosol)
   Genes: WP_048602792.1

Alternate Carbon, Butanediol Metabolism
1. Acetoin dehydrogenase
   Coenzyme A + Nicotinamide adenine dinucleotide + R Acetoin => Acetaldehyde + Acetyl-CoA + H+ + Nicotinamide adenine dinucleotide - reduced  (cytosol)
   Genes: WP_048602695.1 and WP_048602696.1 and WP_048602697.1

Nucleotides
1. Adenylate kinase (d form)
   DAMP + DATP <=> 2 DADP  (cytosol)
   Genes: WP_048601046.1
2. Sulfate adenylyltransferase, EC 2.7.7.4
   ATP + H+ + Sulfate => Adenosine 5'-phosphosulfate + Diphosphate  (cytosol)
   Genes: WP_082147113.1

Purine metabolism (De novo)
1. Phosphoribosylaminoimidazole carboxylase  ATP dependent
   5-amino-1-(5-phospho-D-ribosyl)imidazole + ATP + CO2 + H2O => 5-amino-1-(5-phospho-D-ribosyl)imidazole-4-carboxylate + ADP + 2 H+ + Phosphate  (cytosol)
   Genes: WP_048600861.1 and WP_048600862.1

Redox Metabolism
1. Aldehyde dehydrogenase  formaldehyde  NAD, EC 1.2.1.46
   Formaldehyde + H2O + Nicotinamide adenine dinucleotide => Formate + 2 H+ + Nicotinamide adenine dinucleotide - reduced  (cytosol)
   Genes: WP_082147037.1

Tryptophan metabolism
1. Aldehyde dehydrogenase (indole-3-acetaldehyde, NAD), EC 1.2.1.3
   H2O + Nicotinamide adenine dinucleotide + Indole 3 acetaldehyde => 2 H+ + Nicotinamide adenine dinucleotide - reduced + Indole 3 acetate  (cytosol)
   Genes: WP_048600290.1
2. Tryptophan transaminase, EC 2.6.1.27
   2-Oxoglutarate + L-Tryptophan <=> L-Glutamate + Indolepyruvate  (cytosol)
   Genes: WP_048601790.1

ARG transport
1. Arginine/ornithine antiporter
   Ornithine [cytosol] + L-Arginine [extracellular space] <=> L-Arginine [cytosol] + Ornithine [extracellular space]
   Genes: WP_048602155.1

Glycine, serine and threonine metabolism
1. Betaine-aldehyde dehydrogenase, EC 1.2.1.8
   Betaine aldehyde + H2O + Nicotinamide adenine dinucleotide => Glycine betaine + 2 H+ + Nicotinamide adenine dinucleotide - reduced  (cytosol)
   Genes: WP_082147037.1
2. Glycine-cleavage complex, EC 1.4.4.2
   Glycine + H+ + Lipoylprotein => CO2 + S Aminomethyldihydrolipoylprotein  (cytosol)
   Genes: WP_048602289.1 and WP_048602290.1

Alternate Carbon and Nitrogen source, Amines and Polyamines Metabolism
1. Betaine-aldehyde dehydrogenase, EC 1.2.1.8
   Betaine aldehyde + H2O + Nicotinamide adenine dinucleotide phosphate => Glycine betaine + 2 H+ + Nicotinamide adenine dinucleotide phosphate - reduced  (cytosol)
   Genes: WP_082147037.1

Nitrogen metabolism
1. Carbamate kinase, EC 2.7.2.2
   ATP + CO2 + Ammonium <=> ADP + Carbamoyl phosphate + 2 H+  (cytosol)
   Genes: WP_048602154.1
2. Nitrite Reductase (Ubiquinole-8, periplasm)
   3 Ubiquinol-8 [cytosol] + 2 H+ [periplasm] + Nitrite [periplasm] => 3 Ubiquinone-8 [cytosol] + 2 H2O [periplasm] + Ammonium [periplasm]

Other Amino Acid Metabolism
1. Choline dehydrogenase, EC 1.1.1.1
   Choline + Nicotinamide adenine dinucleotide => Betaine aldehyde + H+ + Nicotinamide adenine dinucleotide - reduced  (cytosol)

Polyprenyl Metabolism
1. Decaprenyl synthase, EC 2.5.1.91
   Farnesyl diphosphate + 7 Isopentenyl diphosphate => 7 Diphosphate + All trans Decaprenyl diphosphate  (cytosol)
2. Undecaprenyl-diphosphate synthase
   Isopentenyl diphosphate + All trans Decaprenyl diphosphate => Diphosphate + Undecaprenyl diphosphate  (cytosol)
   Genes: WP_053083768.1

Fructose and mannose metabolism
1. D Fructose 1 phosphate D glyceraldehyde 3 phosphate lyase, EC 4.1.2.13
   D-Fructose 1-phosphate <=> Dihydroxyacetone phosphate + D-Glyceraldehyde  (cytosol)
   Genes: WP_048601524.1

Methane metabolism
1. Formate dehydrogenase, EC 1.2.1.2
   Formate + Nicotinamide adenine dinucleotide => CO2 + Nicotinamide adenine dinucleotide - reduced  (cytosol)
   Genes: (WP_048601246.1 and WP_048601617.1) or (WP_048601246.1 and WP_082147008.1)

Wood Ljungadhl Pathway
1. Formate Dehydrogenase(Ferredoxin dependent)
   CO2 + H+ + Ferredoxin (reduced form 4:2) => Formate + Ferredoxin (oxidized form 4:2)  (cytosol)
   Genes: WP_048601616.1 or WP_076850053.1

Phosphate and sulfur
1. FmnRD dependent monooxygenase  methanesulfonate
   Methanesulfonate + O2 + Flavin mononucleotide reduced => Formaldehyde + FMN + H+ + H2O + Sulfite  (cytosol)

Iron uptake and metabolism
1. Flavodoxin reductase (NADPH)
   2 Flavodoxin semi oxidized + Nicotinamide adenine dinucleotide phosphate - reduced => 2 Flavodoxin reduced + H+ + Nicotinamide adenine dinucleotide phosphate  (cytosol)

Respiratory chain
1. FRDO, EC 1.18.1.2
   Nicotinamide adenine dinucleotide phosphate + Reduced ferredoxin <=> H+ + Nicotinamide adenine dinucleotide phosphate - reduced + Oxidized ferredoxin  (cytosol)

Galactose metabolism
1. Galactose 1 phosphate uridylyltransferase, EC 2.7.7.64
   Alpha-D-Galactose 1-phosphate + H+ + UTP <=> Diphosphate + UDPgalactose  (cytosol)

One carbon pool by folate
1. Glycine cleavage complex, EC 2.1.2.10
   5,6,7,8-Tetrahydrofolate + S Aminomethyldihydrolipoylprotein => 5,10-Methylenetetrahydrofolate + Ammonium + Dihydrolipolprotein  (cytosol)
   Genes: WP_048602291.1

Putative Transporters
1. 4-aminobutyrate/glutamate antiport
   4-Aminobutanoate [cytosol] + L-Glutamate [extracellular space] <=> L-Glutamate [cytosol] + 4-Aminobutanoate [extracellular space]
   Genes: WP_048600235.1

Glyoxylate and dicarboxylate metabolism
1. Glycolate oxidase, EC 1.1.3.15
   Glycolate + O2 => Glyoxylate + Hydrogen peroxide  (cytosol)
2. Glyoxylate oxidase
   Glyoxylate + H2O + Nicotinamide adenine dinucleotide => 2 H+ + Nicotinamide adenine dinucleotide - reduced + Oxalate  (cytosol)
   Genes: WP_082147037.1

Glycerolipid metabolism
1. D-Glyceraldehyde dehydrogenase, EC 1.2.1.3
   D-Glyceraldehyde + H2O + Nicotinamide adenine dinucleotide => (R)-Glycerate + 2 H+ + Nicotinamide adenine dinucleotide - reduced  (cytosol)
   Genes: WP_048600290.1 or WP_082147037.1

Glyoxylate Metabolism
1. Glycolate dehydrogenase (NAD), EC 1.1.1.79
   Glyoxylate + H+ + Nicotinamide adenine dinucleotide - reduced => Glycolate + Nicotinamide adenine dinucleotide  (cytosol)
   Genes: WP_048602367.1
2. Glycolate dehydrogenase (NADP), EC 1.1.1.79
   Glyoxylate + H+ + Nicotinamide adenine dinucleotide phosphate - reduced => Glycolate + Nicotinamide adenine dinucleotide phosphate  (cytosol)
   Genes: WP_048602367.1

Nitrite metabolism
1. Hydroxylamine reductase, EC 1.7.99.1
   2 H+ + Nicotinamide adenine dinucleotide - reduced + Hydroxylamine => H2O + Nicotinamide adenine dinucleotide + Ammonium  (cytosol)
   Genes: WP_048600829.1

Central Metabolism
1. Isobutyryl-CoA mutase, EC 5.4.99.13
   Butanoyl-CoA <=> Isobutyryl-CoA  (cytosol)
   Genes: WP_048602227.1 and WP_048602793.1
2. Pyruvate,phosphate dikinase., EC 2.7.9.1
   ATP + Phosphate + Pyruvate => AMP + H+ + Phosphoenolpyruvate + Diphosphate  (cytosol)
   Genes: WP_048600311.1

Channel-type facilitator
1. Potassium transport out via proton antiport
   Potassium [cytosol] + H+ [extracellular space] => H+ [cytosol] + Potassium [extracellular space]
   Genes: WP_048602626.1 or WP_048602627.1 or WP_048602629.1 or WP_048602630.1 or WP_048602631.1 or WP_048602862.1

1 2 Propanediol Catabolism
1. Methylmalonate-semialdehyde dehydrogenase (propanol), EC 1.2.1.87
   Coenzyme A + Nicotinamide adenine dinucleotide + Propanal <=> H+ + Nicotinamide adenine dinucleotide - reduced + Propanoyl-CoA  (cytosol)

Nicotinate and nicotinamide metabolism
1. NAPRTase, EC 2.4.2.11
   H+ + Nicotinate + 5-Phospho-alpha-D-ribose 1-diphosphate => Nicotinate D-ribonucleotide + Diphosphate  (cytosol)
   Genes: WP_076850123.1

Purine metabolism
1. Nucleoside diphosphate kinase  ATPIDP, EC 2.7.4.6
   ATP + IDP => ADP + ITP  (cytosol)
   Genes: WP_048602314.1

Biomass and maintenance functions
1. Nucleoside-triphosphatase (ATP), EC 3.6.4.9
   ATP + H2O => ADP + H+ + Phosphate  (cytosol)
   Genes: WP_048600340.1 or WP_048602016.1 or WP_048602550.1 or WP_076850105.1
2. ATP maintenance requirement, EC 3.6.1.15, 3.6.1.3, 3.6.1.5
   ATP + H2O => ADP + H+ + Phosphate  (cytosol)
   Genes: none (spontaneous)

Nitrate Reduction Pathway
1. Nitrite Reductase (hydroxylamine forming)
   5 H+ + Nitrite + 2 Ferredoxin (reduced form 4:2) => H2O + 2 Ferredoxin (oxidized form 4:2) + Hydroxylamine  (cytosol)

TCA cycle
1. 2-oxoglutarate synthase (rev), EC 1.2.7.3
   2-Oxoglutarate + Coenzyme A + H+ + Oxidized ferredoxin => CO2 + Succinyl-CoA + Reduced ferredoxin  (cytosol)
   Genes: WP_048602426.1 and WP_048602427.1
2. Pyruvate carboxylase, EC 6.4.1.1
   ATP + Bicarbonate + Pyruvate => ADP + H+ + Oxaloacetate + Phosphate  (cytosol)
   Genes: WP_048602596.1

Raffinose Metabolism
1. Raffinose hydrolyzing enzyme, EC 3.2.1.26
   H2O + Raffinose => D-Fructose + Melibiose  (cytosol)
   Genes: WP_048601935.1

Pentose and glucuronate interconversions
1. Ribitol transport in via proton symporter
   H+ [extracellular space] + Ribitol [extracellular space] => H+ [cytosol] + Ribitol [cytosol]
2. Ribitol dehydrogenase, EC 1.1.1.56
   Nicotinamide adenine dinucleotide + Ribitol <=> H+ + Nicotinamide adenine dinucleotide - reduced + D-Ribulose  (cytosol)
   Genes: WP_048602084.1

Glycogen and sucrose metabolism
1. Sucrose phosphate synthase, EC 2.4.1.14
   D-Fructose 6-phosphate + UDPglucose => H+ + Sucrose 6-phosphate + UDP  (cytosol)

Alanine, aspartate and glutamate metabolism
1. Serine-pyruvate aminotransferase, EC 2.6.1.51
   Pyruvate + L-Serine <=> L-Alanine + Hydroxypyruvate  (cytosol)

Oxidoreduction of electron transfer metabolites
1. Succinyl-coA reductase (NADPH), EC 1.2.1.76
   H+ + Nicotinamide adenine dinucleotide phosphate - reduced + Succinyl-CoA <=> Coenzyme A + Nicotinamide adenine dinucleotide phosphate + Succinic semialdehyde  (cytosol)
   Genes: WP_048601767.1

FUM transport
1. Succinate:fumarate antiporter
   Succinate [cytosol] + Fumarate [extracellular space] <=> Fumarate [cytosol] + Succinate [extracellular space]
   Genes: WP_048601569.1 or WP_048601778.1 or WP_048602108.1

Cofactor and Prosthetic Group Metabolism
1. Hydrogen peroxide reductase (thioredoxin), EC 1.11.1.16
   Hydrogen peroxide + Reduced thioredoxin => 2 H2O + Oxidized thioredoxin  (cytosol)
   Genes: (WP_048600521.1 and WP_048600707.1) or (WP_048600707.1 and WP_048602645.1)

Glycine, serine, alanine, and threonine metabolism
1. L-allo-Threonine Aldolase, EC 4.1.2.5
   L-Allo-threonine => Acetaldehyde + Glycine  (cytosol)
   Genes: WP_048601237.1
2. Threonine aldolase, EC 4.1.2.5
   L-Threonine => Acetaldehyde + Glycine  (cytosol)
   Genes: WP_048601237.1

Aminosugar metabolism
1. UDP-N-acetyl-D-glucosamine 2-epimerase (Hydrolysis), EC 5.1.3.7
   H2O + UDP-N-acetyl-D-glucosamine => N-Acetyl-D-mannosamine + H+ + UDP  (cytosol)
   Genes: WP_076850149.1